One subsystem of AGORA2 Staphylococcus aureus M0192, a genome-scale metabolic model of Staphylococcus aureus M0192, version 2.01: 11 reactions and 12 genes.

reaction | equation | compartment | EC | gene rule | PMID
adenylsuccinate lyase | N6-(1,2-Dicarboxyethyl)-AMP ⇌ AMP + Fumarate | cytosol | 4.3.2.2 | SWW_RS13090 | -
adenylosuccinate lyase | (S)-2-[5-Amino-1-(5-phospho-D-ribosyl)imidazole-4-carboxamido]succinate ⇌ 5-Amino-1-(5-Phospho-D-ribosyl)imidazole-4-carboxamide + Fumarate | cytosol | 4.3.2.2 | SWW_RS13090 | -
Phosphoribosylaminoimidazolecarboxamide Formyltransferase | 10-Formyltetrahydrofolate + 5-Amino-1-(5-Phospho-D-ribosyl)imidazole-4-carboxamide ⇌ 5-Formamido-1-(5-phospho-D-ribosyl)imidazole-4-carboxamide + 5,6,7,8-Tetrahydrofolate | cytosol | 2.1.2.3 | 1157014.3.962_12.peg | -
IMP Cyclohydrolase | H2O + IMP ⇌ 5-Formamido-1-(5-phospho-D-ribosyl)imidazole-4-carboxamide | cytosol | 2.1.2.3, 3.5.4.10 | 1157014.3.962_12.peg | -
Glutamine Phosphoribosyldiphosphate Amidotransferase | L-glutamine + H2O + 5-Phospho-alpha-D-ribose 1-diphosphate → L-glutamate + Diphosphate + 5-Phospho-beta-D-ribosylamine | cytosol | 2.4.2.14 | 1157014.3.959.peg | -
phosphoribosylglycinamide synthetase | ATP + Glycine + 5-Phospho-beta-D-ribosylamine → ADP + N1-(5-Phospho-D-ribosyl)glycinamide + H+ + phosphate | cytosol | 6.3.4.13 | 1157014.3.963.peg | -
phosphoribosylglycinamide formyltransferase, irreversible | 10-Formyltetrahydrofolate + N1-(5-Phospho-D-ribosyl)glycinamide → N2-Formyl-N1-(5-phospho-D-ribosyl)glycinamide + H+ + 5,6,7,8-Tetrahydrofolate | cytosol | 2.1.2.2 | 1157014.3.961_3.peg | -
Phosphoribosylformylglycinamidine Synthase | ATP + N2-Formyl-N1-(5-phospho-D-ribosyl)glycinamide + L-glutamine + H2O → ADP + 2-(Formamido)-N1-(5-phospho-D-ribosyl)acetamidine + L-glutamate + H+ + phosphate | cytosol | 6.3.5.3 | 1157014.3.956_7.peg or 1157014.3.957_6.peg or 1157014.3.958_5.peg | -
phosphoribosylaminoimidazole synthase | ATP + 2-(Formamido)-N1-(5-phospho-D-ribosyl)acetamidine → ADP + 5-amino-1-(5-phospho-D-ribosyl)imidazole + 2 H+ + phosphate | cytosol | 6.3.3.1 | 1157014.3.960_8.peg | -
Phosphoribosylaminoimidazole carboxylase | 5-amino-1-(5-phospho-D-ribosyl)imidazole + ATP + Bicarbonate → 5-amino-1-(5-phospho-D-ribosyl)imidazole-4-carboxylate + ADP + H+ + phosphate | cytosol | 4.1.1.21 | 1157014.3.953_22.peg or 1157014.3.954_15.peg | -
phosphoribosylaminoimidazolesuccinocarboxamide synthase | 5-amino-1-(5-phospho-D-ribosyl)imidazole-4-carboxylate + L-aspartate + ATP → (S)-2-[5-Amino-1-(5-phospho-D-ribosyl)imidazole-4-carboxamido]succinate + ADP + H+ + phosphate | cytosol | 6.3.2.6 | 1157014.3.955_10.peg | -

Genes: SWW_RS13090, 1157014.3.962_12.peg, 1157014.3.953_22.peg, 1157014.3.954_15.peg, 1157014.3.961_3.peg, 1157014.3.959.peg, 1157014.3.963.peg, 1157014.3.960_8.peg, 1157014.3.955_10.peg, 1157014.3.956_7.peg, 1157014.3.957_6.peg, 1157014.3.958_5.peg

Subsystem: Purine synthesis